Organism: Escherichia coli IAI39
Category: Metabolite Pathway / Metabolic
Propagated by homology from SMP0002077

Description
The pathway of methylphosphonate degradation starts with methylphosphonate being degrade by an ATP driven methylphosphonate degradation complex resulting in a alpha-D-ribose-1-methylphosphonate-5-triphosphate. This compound in turn is degraded by a water driven RPnTP hydrolase resulting in the release of a hydrogen ion, a pyrophosphate and a alpha-Dribose-1-methylphosphonate 5-phosphate. The latter compound is then involved with a carbon-phosphorous lyase resulting in the release of a methane and a 5-phospho-alpha-D-ribose 1,2-cyclic phosphate. This compound in turn gets degraded by a water driven 5-phospho-alpha-D-ribosyl 1,2-cyclic phosphate phosphodiesterase resulting in the release of a hydrogen ion and a alpha-D-ribose 1,5-biphosphate.

References
PMID 2155230, PMID 1840580, PMID 7610040, PMID 21341651

Pathway: Methylphosphonate Degradation I (SMP0349098, PW354874)